# Cardiolipin Biosynthesis CL(15:0/18:1(11Z)/20:1(11Z)/22:0) (SMP0098092, PW099115)

Organism: Drosophila melanogaster
Category: Metabolite Pathway / Metabolic

## Description
Cardiolipin (CL) is an important component of the inner mitochondrial membrane where it constitutes about 20% of the total lipid composition. It is essential for the optimal function of numerous enzymes that are involved in mitochondrial energy metabolism (Wikipedia). Cardiolipin biosynthesis occurs mainly in the mitochondria, but there also exists an alternative synthesis route for CDP-diacylglycerol that takes place in the endoplasmic reticulum. This second route may supplement this pathway. All membrane-localized enzymes are coloured dark green in the image. First, dihydroxyacetone phosphate (or glycerone phosphate) from glycolysis is used by the cytosolic enzyme glycerol-3-phosphate dehydrogenase [NAD(+)] to synthesize sn-glycerol 3-phosphate. Second, the mitochondrial outer membrane enzyme glycerol-3-phosphate acyltransferase esterifies an acyl-group to the sn-1 position of sn-glycerol 3-phosphate to form 1-acyl-sn-glycerol 3-phosphate (lysophosphatidic acid or LPA). Third, the enzyme 1-acyl-sn-glycerol-3-phosphate acyltransferase converts LPA into phosphatidic acid (PA or 1,2-diacyl-sn-glycerol 3-phosphate) by esterifying an acyl-group to the sn-2 position of the glycerol backbone. PA is then transferred to the inner mitochondrial membrane to continue cardiolipin synthesis. Fourth, magnesium-dependent phosphatidate cytidylyltransferase catalyzes the conversion of PA into CDP-diacylglycerol. Fifth, CDP-diacylglycerol--glycerol-3-phosphate 3-phosphatidyltransferase synthesizes phosphatidylglycerophosphate (PGP). Sixth, phosphatidylglycerophosphatase and protein-tyrosine phosphatase dephosphorylates PGP to form phosphatidylglycerol (PG). Last, cardiolipin synthase catalyzes the synthesis of cardiolipin by transferring a phosphatidyl group from a second CDP-diacylglycerol to PG. It requires a divalent metal cation cofactor.

## Reactions
1. NADH + Dihydroxyacetone phosphate + Hydrogen Ion => NAD + Glycerol 3-phosphate; catalyst: Glycerol-3-phosphate dehydrogenase [NAD(+)], cytoplasmic (Gpdh)
2. Pentadecanoyl-CoA + Glycerol 3-phosphate => Coenzyme A + LPA(15:0/0:0); catalyst: BcDNA.GH07066 (mino)
3. LPA(15:0/0:0) + cis-Vaccenoyl-CoA => Coenzyme A + PA(15:0/18:1(11Z)); catalyst: 1-acyl-sn-glycerol-3-phosphate acyltransferase (Agpat1)
4. Transport: PA(15:0/18:1(11Z)) [Mitochondrial Outer Membrane] => PA(15:0/18:1(11Z)) [Mitochondrial Inner Membrane]
5. Cytidine triphosphate + PA(15:0/18:1(11Z)) => Pyrophosphate + CDP-DG(15:0/18:1(11Z)); catalyst: Phosphatidate cytidylyltransferase (CdsA-RA); EC 2.7.7.41
6. Glycerol 3-phosphate + CDP-DG(15:0/18:1(11Z)) => Cytidine monophosphate + PGP(15:0/18:1(11Z)); catalyst: CDP-diacylglycerol--glycerol-3-phosphate 3-phosphatidyltransferase (PL D); EC 2.7.8.5
7. Water + PGP(15:0/18:1(11Z)) => PG(15:0/18:1(11Z)) + Phosphate; catalyst: Phosphatidylglycerophosphatase and protein-tyrosine phosphatase 1 (PTPMT1)
8. CDP-DG(20:1(11Z)/22:0) + PG(15:0/18:1(11Z)) => Cytidine monophosphate + CL(15:0/18:1(11Z)/20:1(11Z)/22:0); catalyst: Probable cardiolipin synthase (CMP-forming) (CLS)

## Linked pathways
Glycolysis via Dihydroxyacetone phosphate

## Proteins
Phosphatidate cytidylyltransferase (CdsA-RA, B6IDT4); BcDNA.GH07066 (mino, Q9Y137); 1-acyl-sn-glycerol-3-phosphate acyltransferase (Agpat1, Q9VYJ4); Glycerol-3-phosphate dehydrogenase [NAD(+)], cytoplasmic (Gpdh, Q9VML0); CDP-diacylglycerol--glycerol-3-phosphate 3-phosphatidyltransferase (PL D, Q9VE36); Phosphatidylglycerophosphatase and protein-tyrosine phosphatase 1 (PTPMT1, Q9VCI6); Probable cardiolipin synthase (CMP-forming) (CLS, Q9VBN4)

## Metabolites
CDP-DG(15:0/18:1(11Z)); CDP-DG(20:1(11Z)/22:0); CL(15:0/18:1(11Z)/20:1(11Z)/22:0); Coenzyme A; Cytidine monophosphate; Cytidine triphosphate; Dihydroxyacetone phosphate; Glycerol 3-phosphate; Hydrogen Ion; LPA(15:0/0:0); NAD; NADH; PA(15:0/18:1(11Z)); PG(15:0/18:1(11Z)); PGP(15:0/18:1(11Z)); Pentadecanoyl-CoA; Phosphate; Pyrophosphate; Water; cis-Vaccenoyl-CoA

## References
PMID 21676256, PMID 22409430, PMID 21985965, PMID 10731132, PMID 12537568, PMID 12537572